Glycerophospholipid metabolism in Sebaldella termitidis ATCC 33386
Subsystem of KBase model GCF_000024405.1, a genome-scale metabolic model of Sebaldella termitidis ATCC 33386. It holds 91 reactions and 13 genes.
The model file names no subsystems; reactions are grouped by the subsystem or pathway that their identifiers have in BiGG, VMH, KEGG or MetaCyc, so a group may be only a fragment of its pathway.

- H2O + 1-Acyl-sn-glycero-3-phosphoethanolamine hexadec-9-enoyl <=> H+ + Glycerophosphoethanolamine + hexadecenoate in the cytosol. Lysophospholipase L1 (2-acylglycerophosphoethanolamine, n-C16:1) (periplasm) (EC 3.1.1.5), encoded by STERM_RS05415.
- H2O + 2-Acyl-sn-glycero-3-phosphoethanolamine dodecanoyl <=> H+ + Glycerophosphoethanolamine + ddca in the cytosol. Lysophospholipase L2 (2-acylglycerophosphoethanolamine, n-C12:0) (EC 3.1.1.5), encoded by STERM_RS05415.
- H2O + L-2-Lysophosphatidylethanolamine <=> H+ + Glycerophosphoethanolamine + octadecenoate in the cytosol. Lysophospholipase L1 (2-acylglycerophosphoethanolamine, n-C18:1) (periplasm) (EC 3.1.1.5), encoded by STERM_RS05415.
- H2O + 2-Acyl-sn-glycero-3-phosphoethanolamine (n-C16:0) <=> H+ + Palmitate + Glycerophosphoethanolamine in the cytosol. Lysophospholipase L2 (2-acylglycerophosphoethanolamine, n-C16:0) (EC 3.1.1.5), encoded by STERM_RS05415.
- H2O + 1-hexadecanoyl-sn-glycerol 3-phosphate <=> 2 H+ + Glycerol-3-phosphate + Palmitate in the cytosol. Lysophospholipase L1 (2-acylglycerophosphotidate, n-C16:0) (periplasm) (EC 3.1.1.5), encoded by STERM_RS05415.
- H2O + 2-dodecanoyl-sn-glycerol 3-phosphate <=> 2 H+ + Glycerol-3-phosphate + ddca in the cytosol. Lysophospholipase L2 (2-acylglycerophosphotidate, n-C12:0) (EC 3.1.1.5), encoded by STERM_RS05415.
- H2O + 1-dodecanoyl-sn-glycerol 3-phosphate <=> H+ + Glycerol-3-phosphate + ddca in the cytosol. Lysophospholipase L1 (2-acylglycerophosphotidate, n-C12:0) (periplasm) (EC 3.1.1.5), encoded by STERM_RS05415.
- H2O + 2-octadec-11-enoyl-sn-glycerol 3-phosphate <=> 2 H+ + Glycerol-3-phosphate + octadecenoate in the cytosol. Lysophospholipase L2 (2-acylglycerophosphotidate, n-C18:1) (EC 3.1.1.5), encoded by STERM_RS05415.
- H2O + 1-octadec-11-enoyl-sn-glycerol 3-phosphate <=> 2 H+ + Glycerol-3-phosphate + octadecenoate in the cytosol. Lysophospholipase L1 (2-acylglycerophosphotidate, n-C18:1) (periplasm) (EC 3.1.1.5), encoded by STERM_RS05415.
- NADP + Glycerol-3-phosphate <=> NADPH + H+ + Glycerone-phosphate in the cytosol. sn-Glycerol-3-phosphate:NADP+ 2-oxidoreductase (EC 1.1.1.94), encoded by STERM_RS09835.
- NAD + Glycerol-3-phosphate <=> NADH + H+ + Glycerone-phosphate in the cytosol. sn-Glycerol-3-phosphate:NAD+ 2-oxidoreductase (EC 1.1.1.8, 1.1.1.94), encoded by STERM_RS09835.
- H+ + Glycerol-3-phosphate + Octadecanoyl-ACP => ACP + 1-octadecanoyl-sn-glycerol 3-phosphate in the cytosol. glycerol-3-phosphate acyltransferase (C18:0) (EC 2.3.1.15), encoded by STERM_RS09830.
- H2O + 1-octadecanoyl-sn-glycerol 3-phosphate <=> H+ + Glycerol-3-phosphate + ocdca in the cytosol. Lysophospholipase L1 (2-acylglycerophosphotidate, n-C18:0) (periplasm) (EC 3.1.1.5), encoded by STERM_RS05415.
- Glycerol-3-phosphate + CDP-1,2-dihexadecanoylglycerol <=> CMP + Phosphatidylglycerophosphate dihexadecanoyl in the cytosol. Phosphatidylglycerol synthase (n-C16:0) (EC 2.7.8.5), encoded by STERM_RS09735.
- H2O + Phosphatidylglycerophosphate dihexadecanoyl => Phosphate + H+ + Phosphatidylglycerol dihexadecanoyl in the cytosol. phosphatidylglycerol phosphate phosphatase (n-C16:0) (EC 3.1.3.27), encoded by STERM_RS09275 and STERM_RS13125.
- Glycerol-3-phosphate + CDP-1,2-dioctadec-11-enoylglycerol <=> CMP + Phosphatidylglycerophosphate dioctadec-11-enoyl in the cytosol. Phosphatidylglycerol synthase (n-C18:1) (EC 2.7.8.5), encoded by STERM_RS09735.
- H2O + Phosphatidylglycerophosphate dioctadec-11-enoyl => Phosphate + H+ + Phosphatidylglycerol dioctadec-11-enoyl in the cytosol. phosphatidylglycerol phosphate phosphatase (n-C18:1) (EC 3.1.3.27), encoded by STERM_RS09275 and STERM_RS13125.
- H2O + 2-octadecanoyl-sn-glycerol 3-phosphate <=> 2 H+ + Glycerol-3-phosphate + ocdca in the cytosol. Lysophospholipase L2 (2-acylglycerophosphotidate, n-C18:0) (EC 3.1.1.5), encoded by STERM_RS05415.
- H2O + 2-hexadec-9-enoyl-sn-glycerol 3-phosphate <=> 2 H+ + Glycerol-3-phosphate + hexadecenoate in the cytosol. Lysophospholipase L2 (2-acylglycerophosphotidate, n-C16:1) (EC 3.1.1.5), encoded by STERM_RS05415.
- Glycerol-3-phosphate + Dodecanoyl-ACP => ACP + 1-dodecanoyl-sn-glycerol 3-phosphate in the cytosol. glycerol-3-phosphate acyltransferase (C12:0) (EC 2.3.1.15), encoded by STERM_RS09830.
- H+ + Dodecanoyl-ACP + 1-dodecanoyl-sn-glycerol 3-phosphate => ACP + 1,2-didodecanoyl-sn-glycerol 3-phosphate in the cytosol. 1-tetradecanoyl-sn-glycerol 3-phosphate O-acyltransferase (n-C12:0) (EC 2.3.1.51), encoded by STERM_RS14625.
- CTP + 1,2-didodecanoyl-sn-glycerol 3-phosphate <=> PPi + H+ + CDP-1,2-didodecanoylglycerol in the cytosol. CDP-diacylglycerol synthetase (n-C12:0) (EC 2.7.7.41), encoded by STERM_RS00255.
- Glycerol-3-phosphate + CDP-1,2-didodecanoylglycerol <=> CMP + Phosphatidylglycerophosphate didodecanoyl in the cytosol. Phosphatidylglycerol synthase (n-C12:0) (EC 2.7.8.5), encoded by STERM_RS09735.
- H2O + Phosphatidylglycerophosphate didodecanoyl => Phosphate + H+ + Phosphatidylglycerol didodecanoyl in the cytosol. phosphatidylglycerol phosphate phosphatase (n-C14:0) (EC 3.1.3.27), encoded by STERM_RS09275 and STERM_RS13125.
- ATP + 1,2-Diacyl-sn-glycerol didodecanoyl <=> ADP + 1,2-didodecanoyl-sn-glycerol 3-phosphate in the cytosol. diacylglycerol kinase (n-C12:0) (EC 2.7.1.107), encoded by STERM_RS09560.
- Glycerol-3-phosphate + CDP-1,2-dioctadecanoylglycerol <=> CMP + Phosphatidylglycerophosphate dioctadecanoyl in the cytosol. Phosphatidylglycerol synthase (n-C18:0) (EC 2.7.8.5), encoded by STERM_RS09735.
- H2O + Phosphatidylglycerophosphate dioctadecanoyl => Phosphate + H+ + Phosphatidylglycerol dioctadecanoyl in the cytosol. phosphatidylglycerol phosphate phosphatase (n-C18:0) (EC 3.1.3.27), encoded by STERM_RS09275 and STERM_RS13125.
- H2O + 2-hexadecanoyl-sn-glycerol 3-phosphate <=> 2 H+ + Glycerol-3-phosphate + Palmitate in the cytosol. Lysophospholipase L2 (2-acylglycerophosphotidate, n-C16:0) (EC 3.1.1.5), encoded by STERM_RS05415.
- Glycerol-3-phosphate + Myristoyl-ACP => ACP + 1-tetradecanoyl-sn-glycerol 3-phosphate in the cytosol. glycerol-3-phosphate acyltransferase (C14:0) (EC 2.3.1.15), encoded by STERM_RS09830.
- H+ + Myristoyl-ACP + 1-tetradecanoyl-sn-glycerol 3-phosphate => ACP + 1,2-ditetradecanoyl-sn-glycerol 3-phosphate in the cytosol. 1-tetradecanoyl-sn-glycerol 3-phosphate O-acyltransferase (n-C14:0) (EC 2.3.1.51), encoded by STERM_RS14625.
- CTP + 1,2-ditetradecanoyl-sn-glycerol 3-phosphate <=> PPi + H+ + CDP-1,2-ditetradecanoylglycerol in the cytosol. CDP-diacylglycerol synthetase (n-C14:0) (EC 2.7.7.41), encoded by STERM_RS00255.
- Glycerol-3-phosphate + CDP-1,2-ditetradecanoylglycerol <=> CMP + Phosphatidylglycerophosphate ditetradecanoyl in the cytosol. Phosphatidylglycerol synthase (n-C14:0) (EC 2.7.8.5), encoded by STERM_RS09735.
- H2O + Phosphatidylglycerophosphate ditetradecanoyl => Phosphate + H+ + Phosphatidylglycerol ditetradecanoyl in the cytosol. phosphatidylglycerol phosphate phosphatase (n-C14:0) (EC 3.1.3.27), encoded by STERM_RS09275 and STERM_RS13125.
- ATP + 1,2-Diacyl-sn-glycerol ditetradecanoyl <=> ADP + 1,2-ditetradecanoyl-sn-glycerol 3-phosphate in the cytosol. diacylglycerol kinase (n-C14:0) (EC 2.7.1.107), encoded by STERM_RS09560.
- H2O + 1-tetradecanoyl-sn-glycerol 3-phosphate <=> H+ + Glycerol-3-phosphate + Myristic acid in the cytosol. Lysophospholipase L1 (2-acylglycerophosphotidate, n-C14:0) (periplasm) (EC 3.1.1.5), encoded by STERM_RS05415.
- 2 H+ + Glycerol-3-phosphate + Octadecenoyl-ACP => ACP + 1-octadec-11-enoyl-sn-glycerol 3-phosphate in the cytosol. glycerol-3-phosphate acyltransferase (C18:1) (EC 2.3.1.15), encoded by STERM_RS09830.
- H+ + Octadecenoyl-ACP + 1-octadec-11-enoyl-sn-glycerol 3-phosphate => ACP + 1,2-dioctadec-11-enoyl-sn-glycerol 3-phosphate in the cytosol. 1-octadec-7-enoyl-sn-glycerol 3-phosphate O-acyltransferase (n-C18:1) (EC 2.3.1.51), encoded by STERM_RS14625.
- ATP + 1,2-Diacyl-sn-glycerol dioctadec-11-enoyl <=> ADP + 1,2-dioctadec-11-enoyl-sn-glycerol 3-phosphate in the cytosol. diacylglycerol kinase (n-C18:1) (EC 2.7.1.107), encoded by STERM_RS09560.
- CTP + 1,2-dioctadec-11-enoyl-sn-glycerol 3-phosphate <=> PPi + H+ + CDP-1,2-dioctadec-11-enoylglycerol in the cytosol. CDP-diacylglycerol synthetase (n-C18:1) (EC 2.7.7.41), encoded by STERM_RS00255.
- Glycerol-3-phosphate + CDP-1,2-ditetradec-7-enoylglycerol <=> CMP + Phosphatidylglycerophosphate ditetradec-7-enoyl in the cytosol. Phosphatidylglycerol synthase (n-C14:1) (EC 2.7.8.5), encoded by STERM_RS09735.
- H2O + Phosphatidylglycerophosphate ditetradec-7-enoyl => Phosphate + H+ + Phosphatidylglycerol ditetradec-7-enoyl in the cytosol. phosphatidylglycerol phosphate phosphatase (n-C14:1) (EC 3.1.3.27), encoded by STERM_RS09275 and STERM_RS13125.
- H2O + Glycerophosphoethanolamine <=> H+ + Glycerol-3-phosphate + Aminoethanol in the cytosol. sn-Glycero-3-phosphoethanolamine glycerophosphohydrolase (EC 3.1.4.2, 3.1.4.46), encoded by STERM_RS07610 and STERM_RS13040.
- H2O + 2-tetradecanoyl-sn-glycerol 3-phosphate <=> 2 H+ + Glycerol-3-phosphate + Myristic acid in the cytosol. Lysophospholipase L2 (2-acylglycerophosphotidate, n-C14:0) (EC 3.1.1.5), encoded by STERM_RS05415.
- 2 H+ + Glycerol-3-phosphate + Tetradecenoyl-ACP => ACP + 1-tetradec-7-enoyl-sn-glycerol 3-phosphate in the cytosol. glycerol-3-phosphate acyltransferase (C14:1) (EC 2.3.1.15), encoded by STERM_RS09830.
- H2O + 1-tetradec-7-enoyl-sn-glycerol 3-phosphate => 2 H+ + Glycerol-3-phosphate + tetradecenoate in the cytosol. Lysophospholipase L1 (2-acylglycerophosphotidate, n-C14:1) (periplasm) (EC 3.1.1.5), encoded by STERM_RS05415.
- 2 H+ + Glycerol-3-phosphate + Hexadecenoyl-ACP => ACP + 1-hexadec-9-enoyl-sn-glycerol 3-phosphate in the cytosol. glycerol-3-phosphate acyltransferase (C16:1) (EC 2.3.1.15), encoded by STERM_RS09830.
- H+ + Hexadecenoyl-ACP + 1-hexadec-9-enoyl-sn-glycerol 3-phosphate => ACP + 1,2-dihexadec-9-enoyl-sn-glycerol 3-phosphate in the cytosol. 1-hexadec-7-enoyl-sn-glycerol 3-phosphate O-acyltransferase (n-C16:1) (EC 2.3.1.51), encoded by STERM_RS14625.
- CTP + 1,2-dihexadec-9-enoyl-sn-glycerol 3-phosphate <=> PPi + H+ + CDP-1,2-dihexadec-9-enoylglycerol in the cytosol. CDP-diacylglycerol synthetase (n-C16:1) (EC 2.7.7.41), encoded by STERM_RS00255.
- Glycerol-3-phosphate + CDP-1,2-dihexadec-9-enoylglycerol <=> CMP + Phosphatidylglycerophosphate dihexadec-9-enoyl in the cytosol. Phosphatidylglycerol synthase (n-C16:1) (EC 2.7.8.5), encoded by STERM_RS09735.
- H2O + Phosphatidylglycerophosphate dihexadec-9-enoyl => Phosphate + H+ + Phosphatidylglycerol dihexadec-9-enoyl in the cytosol. phosphatidylglycerol phosphate phosphatase (n-C16:1) (EC 3.1.3.27), encoded by STERM_RS09275 and STERM_RS13125.
- ATP + 1,2-Diacyl-sn-glycerol dihexadec-9-enoyl <=> ADP + 1,2-dihexadec-9-enoyl-sn-glycerol 3-phosphate in the cytosol. diacylglycerol kinase (n-C16:1) (EC 2.7.1.107), encoded by STERM_RS09560.
- H2O + 1-hexadec-9-enoyl-sn-glycerol 3-phosphate <=> 2 H+ + Glycerol-3-phosphate + hexadecenoate in the cytosol. Lysophospholipase L1 (2-acylglycerophosphotidate, n-C16:1) (periplasm) (EC 3.1.1.5), encoded by STERM_RS05415.
- 2 H+ + Glycerol-3-phosphate + Palmitoyl-ACP => ACP + 1-hexadecanoyl-sn-glycerol 3-phosphate in the cytosol. glycerol-3-phosphate acyltransferase (C16:0) (EC 2.3.1.15), encoded by STERM_RS09830.
- H+ + Palmitoyl-ACP + 1-hexadecanoyl-sn-glycerol 3-phosphate => ACP + 1,2-dihexadecanoyl-sn-glycerol 3-phosphate in the cytosol. 1-hexadecanoyl-sn-glycerol 3-phosphate O-acyltransferase (n-C16:0) (EC 2.3.1.51), encoded by STERM_RS14625.
- ATP + 1,2-Diacyl-sn-glycerol dihexadecanoyl <=> ADP + 1,2-dihexadecanoyl-sn-glycerol 3-phosphate in the cytosol. diacylglycerol kinase (n-C16:0) (EC 2.7.1.107), encoded by STERM_RS09560.
- CTP + 1,2-dihexadecanoyl-sn-glycerol 3-phosphate <=> PPi + H+ + CDP-1,2-dihexadecanoylglycerol in the cytosol. CDP-diacylglycerol synthetase (n-C16:0) (EC 2.7.7.41), encoded by STERM_RS00255.
- H2O + 1-Acyl-sn-glycero-3-phosphoglycerol hexadec-9-enoyl <=> H+ + Glycerophosphoglycerol + hexadecenoate in the cytosol. Lysophospholipase L1 (2-acylglycerophosphoglycerol, n-C16:1) (periplasm) (EC 3.1.1.5), encoded by STERM_RS05415.
- H2O + Glycerophosphoglycerol => H+ + Glycerol-3-phosphate + Glycerol in the cytosol. Glycerophosphodiester phosphodiesterase (Glycerophosphoglycerol) (EC 3.1.4.46), encoded by STERM_RS07610 and STERM_RS13040.
- H2O + 2-Acyl-sn-glycero-3-phosphoglycerol dodecanoyl <=> H+ + ddca + Glycerophosphoglycerol in the cytosol. Lysophospholipase L2 (2-acylglycerophosphoglycerol, n-C12:0) (EC 3.1.1.5), encoded by STERM_RS05415.
- H2O + 1-Acyl-sn-glycero-3-phosphoethanolamine dodecanoyl <=> H+ + Glycerophosphoethanolamine + ddca in the cytosol. Lysophospholipase L1 (2-acylglycerophosphoethanolamine, n-C12:0) (periplasm) (EC 3.1.1.5), encoded by STERM_RS05415.
- H2O + 2-Acyl-sn-glycero-3-phosphoethanolamine octadec-11-enoyl <=> H+ + Glycerophosphoethanolamine + octadecenoate in the cytosol. Lysophospholipase L2 (2-acylglycerophosphoethanolamine, n-C18:1) (EC 3.1.1.5), encoded by STERM_RS05415.
- H2O + 2-Acyl-sn-glycero-3-phosphoethanolamine tetradecanoyl <=> H+ + Glycerophosphoethanolamine + Myristic acid in the cytosol. Lysophospholipase L2 (2-acylglycerophosphoethanolamine, n-C14:0) (EC 3.1.1.5), encoded by STERM_RS05415.
- H2O + 2-Acyl-sn-glycero-3-phosphoethanolamine (n-C18:0) <=> H+ + Glycerophosphoethanolamine + ocdca in the cytosol. Lysophospholipase L2 (2-acylglycerophosphoethanolamine, n-C18:0) (EC 3.1.1.5), encoded by STERM_RS05415.
- H2O + 1-Acyl-sn-glycero-3-phosphoethanolamine tetradecanoyl <=> H+ + Glycerophosphoethanolamine + Myristic acid in the cytosol. Lysophospholipase L1 (2-acylglycerophosphoethanolamine, n-C14:0) (periplasm) (EC 3.1.1.5), encoded by STERM_RS05415.
- H2O + 1-Acyl-sn-glycero-3-phosphoethanolamine hexadecanoyl <=> H+ + Palmitate + Glycerophosphoethanolamine in the cytosol. Lysophospholipase L1 (2-acylglycerophosphoethanolamine, n-C16:0) (periplasm) (EC 3.1.1.5), encoded by STERM_RS05415.
- H2O + 1-Acyl-sn-glycero-3-phosphoglycerol hexadecanoyl <=> H+ + Palmitate + Glycerophosphoglycerol in the cytosol. Lysophospholipase L1 (2-acylglycerophosphoglycerol, n-C16:0) (periplasm) (EC 3.1.1.5), encoded by STERM_RS05415.
- H2O + 2-Acyl-sn-glycero-3-phosphoglycerol hexadecanoyl <=> H+ + Palmitate + Glycerophosphoglycerol in the cytosol. Lysophospholipase L2 (2-acylglycerophosphoglycerol, n-C16:0) (EC 3.1.1.5), encoded by STERM_RS05415.
- H2O + 1-Acyl-sn-glycero-3-phosphoglycerol octadecanoyl <=> H+ + ocdca + Glycerophosphoglycerol in the cytosol. Lysophospholipase L1 (2-acylglycerophosphoglycerol, n-C18:0) (periplasm) (EC 3.1.1.5), encoded by STERM_RS05415.
- H2O + 2-Acyl-sn-glycero-3-phosphoglycerol octadecanoyl <=> H+ + ocdca + Glycerophosphoglycerol in the cytosol. Lysophospholipase L2 (2-acylglycerophosphoglycerol, n-C18:0) (EC 3.1.1.5), encoded by STERM_RS05415.
- 3 H+ + ocdca + L-2-Lysophosphatidylethanolamine => H2O + phosphatidylethanolamine dioctadecanoyl in the cytosol. Phospholipase A2 (phosphatidylethanolamine, n-C18:0) (periplasm) (EC 3.1.1.4), no gene assigned.
- H2O + 1-Acyl-sn-glycero-3-phosphoglycerol tetradec-7-enoyl <=> H+ + Glycerophosphoglycerol + tetradecenoate in the cytosol. Lysophospholipase L1 (2-acylglycerophosphoglycerol, n-C14:1) (periplasm) (EC 3.1.1.5), encoded by STERM_RS05415.
- H2O + 2-Acyl-sn-glycero-3-phosphoglycerol tetradecanoyl <=> H+ + Glycerophosphoglycerol + Myristic acid in the cytosol. Lysophospholipase L2 (2-acylglycerophosphoglycerol, n-C14:0) (EC 3.1.1.5), encoded by STERM_RS05415.
- H2O + 2-Acyl-sn-glycero-3-phosphoglycerol octadec-11-enoyl <=> H+ + Glycerophosphoglycerol + octadecenoate in the cytosol. Lysophospholipase L2 (2-acylglycerophosphoglycerol, n-C18:1) (EC 3.1.1.5), encoded by STERM_RS05415.
- H2O + 1-Acyl-sn-glycero-3-phosphoglycerol dodecanoyl <=> H+ + ddca + Glycerophosphoglycerol in the cytosol. Lysophospholipase L1 (2-acylglycerophosphoglycerol, n-C12:0) (periplasm) (EC 3.1.1.5), encoded by STERM_RS05415.
- H2O + 1-Acyl-sn-glycero-3-phosphoglycerol tetradecanoyl <=> H+ + Glycerophosphoglycerol + Myristic acid in the cytosol. Lysophospholipase L1 (2-acylglycerophosphoglycerol, n-C14:0) (periplasm) (EC 3.1.1.5), encoded by STERM_RS05415.
- H2O + 1-Acyl-sn-glycero-3-phosphoglycerol octadec-11-enoyl <=> H+ + Glycerophosphoglycerol + octadecenoate in the cytosol. Lysophospholipase L1 (2-acylglycerophosphoglycerol, n-C18:1) (periplasm) (EC 3.1.1.5), encoded by STERM_RS05415.
- H2O + 2-Acyl-sn-glycero-3-phosphoglycerol hexadec-9-enoyl <=> H+ + Glycerophosphoglycerol + hexadecenoate in the cytosol. Lysophospholipase L2 (2-acylglycerophosphoglycerol, n-C16:1) (EC 3.1.1.5), encoded by STERM_RS05415.
- H2O + 2-Acyl-sn-glycero-3-phosphoethanolamine hexadec-9-enoyl <=> H+ + Glycerophosphoethanolamine + hexadecenoate in the cytosol. Lysophospholipase L2 (2-acylglycerophosphoethanolamine, n-C16:1) (EC 3.1.1.5), encoded by STERM_RS05415.
- H2O + 1-Acyl-sn-glycero-3-phosphoethanolamine tetradec-7-enoyl <=> H+ + Glycerophosphoethanolamine + tetradecenoate in the cytosol. Lysophospholipase L1 (2-acylglycerophosphoethanolamine, n-C14:1) (periplasm) (EC 3.1.1.5), encoded by STERM_RS05415.
- H+ + Tetradecenoyl-ACP + 1-tetradec-7-enoyl-sn-glycerol 3-phosphate => ACP + 1,2-ditetradec-7-enoyl-sn-glycerol 3-phosphate in the cytosol. 1-tetradec-7-enoyl-sn-glycerol 3-phosphate O-acyltransferase (n-C14:1) (EC 2.3.1.51), encoded by STERM_RS14625.
- ATP + 1,2-Diacyl-sn-glycerol ditetradec-7-enoyl <=> ADP + 1,2-ditetradec-7-enoyl-sn-glycerol 3-phosphate in the cytosol. diacylglycerol kinase (n-C14:1) (EC 2.7.1.107), encoded by STERM_RS09560.
- CTP + 1,2-ditetradec-7-enoyl-sn-glycerol 3-phosphate <=> PPi + H+ + CDP-1,2-ditetradec-7-enoylglycerol in the cytosol. CDP-diacylglycerol synthetase (n-C14:1) (EC 2.7.7.41), encoded by STERM_RS00255.
- Aminoethanol <=> NH3 + Acetaldehyde in the cytosol. ethanolamine ammonia-lyase (acetaldehyde-forming) (EC 4.3.1.7), encoded by STERM_RS05200 or STERM_RS05205.
- 2 H+ + Octadecanoyl-ACP + 1-octadecanoyl-sn-glycerol 3-phosphate => ACP + 1,2-dioctadecanoyl-sn-glycerol 3-phosphate in the cytosol. 1-octadecanoyl-sn-glycerol 3-phosphate O-acyltransferase (n-C18:0) (EC 2.3.1.51), encoded by STERM_RS14625.
- CTP + 1,2-dioctadecanoyl-sn-glycerol 3-phosphate <=> PPi + H+ + CDP-1,2-dioctadecanoylglycerol in the cytosol. CDP-diacylglycerol synthetase (n-C18:0) (EC 2.7.7.41), encoded by STERM_RS00255.
- ATP + 1,2-Diacyl-sn-glycerol dioctadecanoyl <=> ADP + 1,2-dioctadecanoyl-sn-glycerol 3-phosphate in the cytosol. diacylglycerol kinase (n-C18:0) (EC 2.7.1.107), encoded by STERM_RS09560.
- H2O + Glycerophosphocholine => H+ + Glycerol-3-phosphate + Choline in the cytosol. sn-Glycero-3-phosphocholine glycerophosphohydrolase (EC 3.1.4.2, 3.1.4.46), encoded by STERM_RS07610 and STERM_RS13040.
- H2O + 2-Acyl-sn-glycero-3-phosphoglycerol tetradec-7-enoyl => H+ + Glycerophosphoglycerol + tetradecenoate in the cytosol. Lysophospholipase L2 (2-acylglycerophosphoglycerol, n-C14:1) (EC 3.1.1.5), encoded by STERM_RS05415.
- H2O + 2-Acyl-sn-glycero-3-phosphoethanolamine tetradec-7-enoyl => H+ + Glycerophosphoethanolamine + tetradecenoate in the cytosol. Lysophospholipase L2 (2-acylglycerophosphoethanolamine, n-C14:1) (EC 3.1.1.5), encoded by STERM_RS05415.
- H2O + H+ + L-2-Lysophosphatidylethanolamine => Glycerophosphoethanolamine + ocdca in the cytosol. Lysophospholipase L1 (2-acylglycerophosphoethanolamine, n-C18:0) (periplasm) (EC 3.1.1.5), encoded by STERM_RS05415.
- H2O + 2-tetradec-7-enoyl-sn-glycerol 3-phosphate => 2 H+ + Glycerol-3-phosphate + tetradecenoate in the cytosol. Lysophospholipase L2 (2-acylglycerophosphotidate, n-C14:1) (EC 3.1.1.5), encoded by STERM_RS05415.

Genes: STERM_RS05415, STERM_RS14625, STERM_RS05200, STERM_RS05205, STERM_RS09560, STERM_RS00255, STERM_RS07610, STERM_RS13040, STERM_RS09275, STERM_RS13125, STERM_RS09835, STERM_RS09830, STERM_RS09735